Pyruvate metabolism - Sphingobacterium sp. 21
KEGG pathway shg00620
Organism: Sphingobacterium sp. 21 (Prokaryotes > Bacteria > Bacteroidota > Sphingobacterium)
Genes are placed on KEGG's reference pathway by orthology. The organism may not use every step.
Class: Metabolism > Carbohydrate metabolism

Pyruvate oxidation, pyruvate => acetyl-CoA (module M00307, complete in this genome)
1. Pyruvate + Thiamin diphosphate => 2-(alpha-Hydroxyethyl)thiamine diphosphate. Pyruvate + Thiamin diphosphate <=> 2-(alpha-Hydroxyethyl)thiamine diphosphate + CO2 (R00014, EC 1.2.4.1). Catalysed by pyruvate dehydrogenase E1 component subunit alpha: Sph21_1149; pyruvate dehydrogenase E1 component subunit beta: Sph21_1309.
2. 2-(alpha-Hydroxyethyl)thiamine diphosphate + Enzyme N6-(lipoyl)lysine <=> [Dihydrolipoyllysine-residue acetyltransferase] S-acetyldihydrolipoyllysine + Thiamin diphosphate (R03270, EC 1.2.4.1). Catalysed by pyruvate dehydrogenase E1 component subunit alpha: Sph21_1149; pyruvate dehydrogenase E1 component subunit beta: Sph21_1309.
3. [Dihydrolipoyllysine-residue acetyltransferase] S-acetyldihydrolipoyllysine <=> Acetyl-CoA + Enzyme N6-(dihydrolipoyl)lysine. Acetyl-CoA + Enzyme N6-(dihydrolipoyl)lysine <=> CoA + [Dihydrolipoyllysine-residue acetyltransferase] S-acetyldihydrolipoyllysine (R02569, EC 2.3.1.12). Catalysed by pyruvate dehydrogenase E2 component (dihydrolipoyllysine-residue acetyltransferase): Sph21_1150.
Alternative to steps 1-3: Pyruvate => Acetyl-CoA. Pyruvate + CoA + NAD+ <=> Acetyl-CoA + CO2 + NADH + H+ (R00209, EC 1.2.1.104). Catalysed by pyruvate dehydrogenase E1 component subunit alpha: Sph21_1149; pyruvate dehydrogenase E1 component subunit beta: Sph21_1309; dihydrolipoyl dehydrogenase: Sph21_1690, Sph21_3439; pyruvate dehydrogenase E2 component (dihydrolipoyllysine-residue acetyltransferase): Sph21_1150.
4. Enzyme N6-(dihydrolipoyl)lysine <=> Enzyme N6-(lipoyl)lysine. Enzyme N6-(dihydrolipoyl)lysine + NAD+ <=> Enzyme N6-(lipoyl)lysine + NADH + H+ (R07618, EC 1.8.1.4). Catalysed by dihydrolipoyl dehydrogenase: Sph21_1690, Sph21_3439.

CAM (Crassulacean acid metabolism), dark (module M00168, complete in this genome)
1. Phosphoenolpyruvate + CO2 => Oxaloacetate. Orthophosphate + Oxaloacetate <=> H2O + Phosphoenolpyruvate + CO2 (R00345, EC 4.1.1.31). Catalysed by phosphoenolpyruvate carboxylase: Sph21_3165.
2. Oxaloacetate <=> (S)-Malate. (S)-Malate + NAD+ <=> Oxaloacetate + NADH + H+ (R00342, EC 1.1.1.37). Catalysed by malate dehydrogenase: Sph21_3933.

Further reactions
(S)-Malate <=> Pyruvate + CO2. (S)-Malate + NADP+ <=> Pyruvate + CO2 + NADPH + H+ (R00216, EC 1.1.1.40). Catalysed by malate dehydrogenase (oxaloacetate-decarboxylating)(NADP+): Sph21_2086.
Phosphoenolpyruvate => Pyruvate. ATP + Pyruvate <=> ADP + Phosphoenolpyruvate (R00200, EC 2.7.1.40). Catalysed by pyruvate kinase: Sph21_1354.
Acetyl phosphate => Acetate. Acetyl phosphate + H2O <=> Acetate + Orthophosphate (R00317, EC 3.6.1.7). Catalysed by acylphosphatase: Sph21_1140.
Acetate <=> Acetyl adenylate. ATP + Acetate <=> Diphosphate + Acetyl adenylate (R00316, EC 6.2.1.1). Catalysed by acetyl-CoA synthetase: Sph21_5179.
Acetyl adenylate <=> Acetyl-CoA. Acetyl adenylate + CoA <=> AMP + Acetyl-CoA (R00236, EC 6.2.1.1). Catalysed by acetyl-CoA synthetase: Sph21_5179.
Acetyl-CoA => Acetoacetyl-CoA. 2 Acetyl-CoA <=> CoA + Acetoacetyl-CoA (R00238, EC 2.3.1.9). Catalysed by acetyl-CoA C-acetyltransferase: Sph21_2475.
Pyruvate => Acetate. Pyruvate + Ubiquinone + H2O <=> Acetate + Ubiquinol + CO2 (R03145, EC 1.2.5.1). Catalysed by pyruvate dehydrogenase (quinone): Sph21_2205.
Acetate <=> Acetyl-CoA. Succinyl-CoA + Acetate <=> Acetyl-CoA + Succinate (R10343, EC 2.8.3.18). Catalysed by succinyl-CoA:acetate CoA-transferase: Sph21_1710.
Acetyl-CoA => Malonyl-CoA. ATP + Acetyl-CoA + HCO3- <=> ADP + Orthophosphate + Malonyl-CoA (R00742, EC 6.4.1.2). Catalysed by acetyl-CoA carboxylase, biotin carboxylase subunit: Sph21_0013; acetyl-CoA carboxylase carboxyl transferase subunit alpha: Sph21_2237; acetyl-CoA carboxylase carboxyl transferase subunit beta: Sph21_3995; acetyl-CoA carboxylase biotin carboxyl carrier protein: Sph21_0012.
Acetyl-CoA => alpha-Isopropylmalate. alpha-Isopropylmalate + CoA <=> Acetyl-CoA + 3-Methyl-2-oxobutanoic acid + H2O (R01213, EC 2.3.3.13). Catalysed by 2-isopropylmalate synthase: Sph21_2283.
(R)-Lactate <=> Pyruvate. (R)-Lactate + NAD+ <=> Pyruvate + NADH + H+ (R00704, EC 1.1.1.28). Catalysed by D-lactate dehydrogenase: Sph21_2899.
Oxaloacetate <=> Phosphoenolpyruvate. ATP + Oxaloacetate <=> ADP + Phosphoenolpyruvate + CO2 (R00341, EC 4.1.1.49). Catalysed by phosphoenolpyruvate carboxykinase (ATP): Sph21_3016.
Phosphoenolpyruvate => Pyruvate. Nucleoside triphosphate + Pyruvate <=> NDP + Phosphoenolpyruvate (R02320, EC 2.7.1.40). Catalysed by pyruvate kinase: Sph21_1354.
(S)-Malate <=> Fumarate. (S)-Malate <=> Fumarate + H2O (R01082, EC 4.2.1.2). Catalysed by fumarate hydratase, class II: Sph21_1523.
(S)-Malate <=> Oxaloacetate. (S)-Malate + FAD <=> Oxaloacetate + FADH2 (R01257, EC 1.1.5.4). Catalysed by malate dehydrogenase (quinone): Sph21_2252.
Ethanol <=> Acetaldehyde. Ethanol + NADP+ <=> Acetaldehyde + NADPH + H+ (R00746, EC 1.1.1.2). Catalysed by alcohol dehydrogenase (NADP+): Sph21_4787.
(R)-S-Lactoylglutathione => (R)-Lactate. (R)-S-Lactoylglutathione + H2O <=> Glutathione + (R)-Lactate (R01736, EC 3.1.2.6). Catalysed by hydroxyacylglutathione hydrolase: Sph21_1341.
(R)-S-Lactoylglutathione <=> Methylglyoxal. (R)-S-Lactoylglutathione <=> Glutathione + Methylglyoxal (R02530, EC 4.4.1.5). Catalysed by lactoylglutathione lyase: Sph21_4107, Sph21_4356.

Modules complete in this genome
CAM (Crassulacean acid metabolism), dark (M00168)
Pyruvate oxidation, pyruvate => acetyl-CoA (M00307)
